blankName (JBiaggi/GECKO): Transport, Golgi
Organism: Yarrowia lipolytica CLIB122
10 reactions.

1. GDP transport
   GDP [Golgi] -> GDP [cytoplasm]

2. GDP transport (reversible)
   GDP [cytoplasm] -> GDP [Golgi]

3. water diffusion
   H2O [cytoplasm] -> H2O [Golgi]

4. water diffusion (reversible)
   H2O [Golgi] -> H2O [cytoplasm]

5. complex sphingolipid transport
   complex sphingolipid [Golgi] -> complex sphingolipid [cytoplasm]

6. complex sphingolipid transport (reversible)
   complex sphingolipid [cytoplasm] -> complex sphingolipid [Golgi]

7. GDP-alpha-D-mannose transport
   GDP-alpha-D-mannose [cytoplasm] -> GDP-alpha-D-mannose [Golgi]

8. GDP-alpha-D-mannose transport (reversible)
   GDP-alpha-D-mannose [Golgi] -> GDP-alpha-D-mannose [cytoplasm]

9. H+ diffusion
   H+_p+1 [cytoplasm] -> H+_p+1 [Golgi]

10. H+ diffusion (reversible)
   H+_p+1 [Golgi] -> H+_p+1 [cytoplasm]